Lactobacillus rhamnosus strain Lrh44 (Tjmoutinho/Lactobacillus): Alanine, aspartate and glutamate metabolism
Organism: Lacticaseibacillus rhamnosus
12 reactions and 16 genes.
The model file names no subsystems; reactions are grouped by the subsystem or pathway that their identifiers have in BiGG, VMH, KEGG or MetaCyc, so a group may be only a fragment of its pathway.

- H2O + NADP + 4-Oxobutanoate => NADPH + Succinate + 2 H+ in the cytosol. Succinate-semialdehyde:NADP+ oxidoreductase (EC 1.2.1.16, 1.2.1.79), encoded by 47715_._173_._peg_._2196.
- H2O + N-Acetyl-L-aspartate <=> Acetate + L-Aspartate in the cytosol. N-Acetyl-L-aspartate amidohydrolase (EC 3.5.1.15), encoded by 47715_._173_._peg_._480.
- 2-Oxoglutarate + L-Aspartate <=> L-Glutamate + Oxaloacetate in the cytosol. L-Aspartate:2-oxoglutarate aminotransferase (EC 2.6.1.1), encoded by 47715_._173_._peg_._1751 or 47715_._173_._peg_._368 or 47715_._173_._peg_._442.
- ATP + NH3 + L-Glutamate => ADP + Phosphate + L-Glutamine + H+ in the cytosol. L-Glutamate:ammonia ligase (ADP-forming) (EC 6.3.1.2), encoded by 47715_._173_._peg_._1724.
- NADP + 2 L-Glutamate <=> NADPH + 2-Oxoglutarate + L-Glutamine + H+ in the cytosol. L-Glutamate:NADP+ oxidoreductase (transaminating) (EC 1.4.1.13), encoded by (47715_._173_._peg_._1858 or 47715_._173_._peg_._2049) and (47715_._173_._peg_._2050 or 47715_._173_._peg_._788).
- H2O + NADP + L-Glutamate <=> NADPH + NH3 + 2-Oxoglutarate + H+ in the cytosol. L-Glutamate:NADP+ oxidoreductase (deaminating) (EC 1.4.1.3, 1.4.1.4), encoded by 47715_._173_._peg_._2029.
- ATP + L-Aspartate + Citrulline <=> PPi + AMP + 2 H+ + L-Argininosuccinate in the cytosol. L-Citrulline:L-aspartate ligase (AMP-forming) (EC 6.3.4.5), encoded by 47715_._173_._peg_._1008.
- L-Argininosuccinate <=> L-Arginine + Fumarate in the cytosol. 2-(Nomega-L-arginino)succinate arginine-lyase (fumarate-forming) (EC 4.3.2.1), encoded by 47715_._173_._peg_._1009.
- L-Aspartate <=> NH3 + Fumarate in the cytosol. L-Aspartate ammonia-lyase (EC 3.5.1.38, 4.3.1.1), encoded by 47715_._173_._peg_._1599.
- H2O + NAD + 4-Oxobutanoate => NADH + Succinate + 2 H+ in the cytosol. Succinate-semialdehyde:NAD+ oxidoreductase (EC 1.2.1.16, 1.2.1.24), encoded by 47715_._173_._peg_._2196.
- H2O + 2 ATP + CO2 + NH3 <=> 2 ADP + Phosphate + 3 H+ + Carbamoylphosphate in the cytosol. Carbon-dioxide:ammonia ligase (ADP-forming,carbamate-phosphorylating) (EC 6.3.4.16, 6.3.4.16-), encoded by 47715_._173_._peg_._861.
- H2O + L-Asparagine => NH3 + L-Aspartate in the cytosol. L-Asparagine amidohydrolase (EC 3.5.1.1, 3.5.1.38), encoded by 47715_._173_._peg_._293.